AGORA2 Escherichia coli O32 H37 str P4: Transport, periplasmatic (part 3 of 6)
Organism: Escherichia coli O32 H37 str P4
1143 reactions.

372. cerivastatin-M1 diffusion extracellular to periplasm (CRVSM1tex)
   cerivastatin-M1 [extracellular space] <-> cerivastatin-M1 [periplasm]

373. beta-glucuronidase reaction product export cerivastatin-M23, periplasmatic (CRVSM23tepp)
   cerivastatin-M23 [cytosol] -> cerivastatin-M23 [periplasm]

374. cerivastatin-M23 diffusion extracellular to periplasm (CRVSM23tex)
   cerivastatin-M23 [extracellular space] <-> cerivastatin-M23 [periplasm]

375. cytosine diffusion extracellular to periplasm (CSNtex)
   cytosine [extracellular space] <-> cytosine [periplasm]

376. cytosine transport in via proton symport, periplasmatic (CSNt2pp)
   cytosine [periplasm] + H+ [periplasm] -> cytosine [cytosol] + H+ [cytosol]

377. crotonobetaine diffusion extracellular to periplasm (CTBTtex)
   crotonobetaine [extracellular space] <-> crotonobetaine [periplasm]

378. Crotonobetaine transport, periplasmatic (CTBTtpp)
   crotonobetaine [cytosol] -> crotonobetaine [periplasm]

379. Cu2+ diffusion extracellular to periplasm (CU2tex)
   Cu2+ [extracellular space] <-> Cu2+ [periplasm]

380. Copper transport via ABC system, periplasmatic (Cuabcpp)
   ATP [cytosol] + Cu2+ [periplasm] + H2O [cytosol] -> ADP [cytosol] + Cu2+ [cytosol] + H+ [cytosol] + phosphate [cytosol]

381. Copper export via ATPase, periplasmatic (Cut1pp)
   ATP [cytosol] + Cu2+ [cytosol] + H2O [cytosol] -> ADP [cytosol] + Cu2+ [periplasm] + H+ [cytosol] + phosphate [cytosol]

382. cerivastatin-M1-glucuronide diffusion extracellular to periplasm (CVM1GLUCtex)
   cerivastatin-M1-glucuronide [extracellular space] <-> cerivastatin-M1-glucuronide [periplasm]

383. Glucuronate transport in via proton symport cerivastatin-M1-glucuronide, periplasmatic (CVM1GLUCt2pp)
   cerivastatin-M1-glucuronide [periplasm] + H+ [periplasm] -> cerivastatin-M1-glucuronide [cytosol] + H+ [cytosol]

384. cerivastatin-M23-glucuronide diffusion extracellular to periplasm (CVM23GLUCtex)
   cerivastatin-M23-glucuronide [extracellular space] <-> cerivastatin-M23-glucuronide [periplasm]

385. Glucuronate transport in via proton symport cerivastatin-M23-glucuronide, periplasmatic (CVM23GLUCt2pp)
   cerivastatin-M23-glucuronide [periplasm] + H+ [periplasm] -> cerivastatin-M23-glucuronide [cytosol] + H+ [cytosol]

386. Cyanate diffusion extracellular to periplasm (CYNTtex)
   Cyanate [extracellular space] <-> Cyanate [periplasm]

387. Cyanate transport via proton symport, periplasmatic (CYNTt2pp)
   Cyanate [periplasm] + H+ [periplasm] -> Cyanate [cytosol] + H+ [cytosol]

388. Cytidine diffusion extracellular to periplasm (CYTDtex)
   Cytidine [extracellular space] <-> Cytidine [periplasm]

389. cytidine transport in via proton symport, periplasmatic (CYTDt2pp)
   Cytidine [periplasm] + H+ [periplasm] -> Cytidine [cytosol] + H+ [cytosol]

390. Cytidine Transport in via Sodium Symport, periplasmatic (CYTDt4pp)
   Cytidine [periplasm] + Sodium [periplasm] -> Cytidine [cytosol] + Sodium [cytosol]

391. Clonazepam diffusion extracellular to periplasm (CZPtex)
   Clonazepam [extracellular space] <-> Clonazepam [periplasm]

392. Deaminated Amiodarone Glucuronide (M14) diffusion extracellular to periplasm (DAA_GLCtex)
   Deaminated Amiodarone Glucuronide (M14) [extracellular space] <-> Deaminated Amiodarone Glucuronide (M14) [periplasm]

393. Glucuronate transport in via proton symport Deaminated Amiodarone Glucuronide (M14), periplasmatic (DAA_GLCt2pp)
   Deaminated Amiodarone Glucuronide (M14) [periplasm] + H+ [periplasm] -> Deaminated Amiodarone Glucuronide (M14) [cytosol] + H+ [cytosol]

394. beta-glucuronidase reaction product export Deaminated Amiodarone (M5), periplasmatic (DAAtepp)
   Deaminated Amiodarone (M5) [cytosol] -> Deaminated Amiodarone (M5) [periplasm]

395. Deaminated Amiodarone (M5) diffusion extracellular to periplasm (DAAtex)
   Deaminated Amiodarone (M5) [extracellular space] <-> Deaminated Amiodarone (M5) [periplasm]

396. 2-deoxyadenosine diffusion extracellular to periplasm (DAD_2tex)
   2-deoxyadenosine [extracellular space] <-> 2-deoxyadenosine [periplasm]

397. deoxyadenosine transport in via proton symport reversible, periplasmatic (DADNt2rpp)
   2-deoxyadenosine [periplasm] + H+ [periplasm] <-> 2-deoxyadenosine [cytosol] + H+ [cytosol]

398. Diclofenac Acyl Glucuronide diffusion extracellular to periplasm (DCF_GLCtex)
   Diclofenac Acyl Glucuronide [extracellular space] <-> Diclofenac Acyl Glucuronide [periplasm]

399. Glucuronate transport in via proton symport Diclofenac Acyl Glucuronide, periplasmatic (DCF_GLCt2pp)
   Diclofenac Acyl Glucuronide [periplasm] + H+ [periplasm] -> Diclofenac Acyl Glucuronide [cytosol] + H+ [cytosol]

400. beta-glucuronidase reaction product export Diclofenac, periplasmatic (DCFtepp)
   Diclofenac [cytosol] -> Diclofenac [periplasm]

401. Diclofenac diffusion extracellular to periplasm (DCFtex)
   Diclofenac [extracellular space] <-> Diclofenac [periplasm]

402. Deoxycytidine diffusion extracellular to periplasm (DCYTtex)
   Deoxycytidine [extracellular space] <-> Deoxycytidine [periplasm]

403. deoxycytidine transport in via proton symport reversible, periplasmatic (DCYTt2rpp)
   Deoxycytidine [periplasm] + H+ [periplasm] <-> Deoxycytidine [cytosol] + H+ [cytosol]

404. Di-N-Desethylamiodarone Glucuronide Conjugate (DDEA_Glc)  diffusion extracellular to periplasm (DDEA_GLCtex)
   Di-N-Desethylamiodarone Glucuronide Conjugate (DDEA_Glc) [extracellular space] <-> Di-N-Desethylamiodarone Glucuronide Conjugate (DDEA_Glc) [periplasm]

405. Glucuronate transport in via proton symport Di-N-Desethylamiodarone Glucuronide Conjugate (DDEA_Glc), periplasmatic (DDEA_GLCt2pp)
   Di-N-Desethylamiodarone Glucuronide Conjugate (DDEA_Glc) [periplasm] + H+ [periplasm] -> Di-N-Desethylamiodarone Glucuronide Conjugate (DDEA_Glc) [cytosol] + H+ [cytosol]

406. beta-glucuronidase reaction product export Di-N-Desethylamiodarone (DDEA), periplasmatic (DDEAtepp)
   Di-N-Desethylamiodarone (DDEA) [cytosol] -> Di-N-Desethylamiodarone (DDEA) [periplasm]

407. Di-N-Desethylamiodarone (DDEA)  diffusion extracellular to periplasm (DDEAtex)
   Di-N-Desethylamiodarone (DDEA) [extracellular space] <-> Di-N-Desethylamiodarone (DDEA) [periplasm]

408. Desmethylastemozole Glucuronide diffusion extracellular to periplasm (DES_ASTZL_GLCtex)
   Desmethylastemozole Glucuronide [extracellular space] <-> Desmethylastemozole Glucuronide [periplasm]

409. Glucuronate transport in via proton symport Desmethylastemozole Glucuronide, periplasmatic (DES_ASTZL_GLCt2pp)
   Desmethylastemozole Glucuronide [periplasm] + H+ [periplasm] -> Desmethylastemozole Glucuronide [cytosol] + H+ [cytosol]

410. beta-glucuronidase reaction product export Desmethylastemizole, periplasmatic (DES_ASTZLtepp)
   Desmethylastemizole [cytosol] -> Desmethylastemizole [periplasm]

411. Desmethylastemizole diffusion extracellular to periplasm (DES_ASTZLtex)
   Desmethylastemizole [extracellular space] <-> Desmethylastemizole [periplasm]

412. Gemcitabine diffusion extracellular to periplasm (DFDCYTDtex)
   Gemcitabine [extracellular space] <-> Gemcitabine [periplasm]

413. Cytidine Deaminase (Gemcitabine), periplasmatic (DFDCYTDDepp)
   Gemcitabine + H2O + H+ -> 2,2-Difluorodeoxyuridine + Ammonium  (periplasm)

414. 2,2-Difluorodeoxyuridine diffusion extracellular to periplasm (DFDURItex)
   2,2-Difluorodeoxyuridine [extracellular space] <-> 2,2-Difluorodeoxyuridine [periplasm]

415. Deoxyguanosine diffusion extracellular to periplasm (DGSNtex)
   Deoxyguanosine [extracellular space] <-> Deoxyguanosine [periplasm]

416. deoxyguanosine transport in via proton symport, periplasmatic (DGSNt2pp)
   Deoxyguanosine [periplasm] + H+ [periplasm] -> Deoxyguanosine [cytosol] + H+ [cytosol]

417. 2,3-dihydroxicinnamic acid diffusion extracellular to periplasm (DHCINNMtex)
   2,3-dihydroxicinnamic acid [extracellular space] <-> 2,3-dihydroxicinnamic acid [periplasm]

418. 2,3-dihydroxicinnamic acid transport in via proton symport reversible, periplasmatic (DHCINNMt2rpp)
   2,3-dihydroxicinnamic acid [periplasm] + H+ [periplasm] <-> 2,3-dihydroxicinnamic acid [cytosol] + H+ [cytosol]

419. 3-(2,3-Dihydroxyphenyl)propanoate diffusion extracellular to periplasm (DHPPPNtex)
   3-(2,3-Dihydroxyphenyl)propanoate [extracellular space] <-> 3-(2,3-Dihydroxyphenyl)propanoate [periplasm]

420. 3-(2,3-Dihydroxyphenyl)propanoate transport in via proton symport reversible, periplasmatic (DHPPPNt2rpp)
   3-(2,3-Dihydroxyphenyl)propanoate [periplasm] + H+ [periplasm] <-> 3-(2,3-Dihydroxyphenyl)propanoate [cytosol] + H+ [cytosol]

421. Digoxin 16-Glucuronide diffusion extracellular to periplasm (DIGOXIN_GLCtex)
   Digoxin 16-Glucuronide [extracellular space] <-> Digoxin 16-Glucuronide [periplasm]

422. Glucuronate transport in via proton symport Digoxin 16-Glucuronide, periplasmatic (DIGOXIN_GLCt2pp)
   Digoxin 16-Glucuronide [periplasm] + H+ [periplasm] -> Digoxin 16-Glucuronide [cytosol] + H+ [cytosol]

423. beta-glucuronidase reaction product export Digoxin, periplasmatic (DIGOXINtepp)
   Digoxin [cytosol] -> Digoxin [periplasm]

424. Digoxin diffusion extracellular to periplasm (DIGOXINtex)
   Digoxin [extracellular space] <-> Digoxin [periplasm]

425. Deoxyinosine diffusion extracellular to periplasm (DINtex)
   Deoxyinosine [extracellular space] <-> Deoxyinosine [periplasm]

426. deoxyinosine transport in via proton symport, periplasmatic (DINSt2pp)
   Deoxyinosine [periplasm] + H+ [periplasm] -> Deoxyinosine [cytosol] + H+ [cytosol]

427. Deleobuvir Glucuronide diffusion extracellular to periplasm (DLB_GLCtex)
   Deleobuvir Glucuronide [extracellular space] <-> Deleobuvir Glucuronide [periplasm]

428. Glucuronate transport in via proton symport Deleobuvir Glucuronide, periplasmatic (DLB_GLCt2pp)
   Deleobuvir Glucuronide [periplasm] + H+ [periplasm] -> Deleobuvir Glucuronide [cytosol] + H+ [cytosol]

429. beta-glucuronidase reaction product export Deleobuvir, periplasmatic (DLBtepp)
   Deleobuvir [cytosol] -> Deleobuvir [periplasm]

430. Deleobuvir diffusion extracellular to periplasm (DLBtex)
   Deleobuvir [extracellular space] <-> Deleobuvir [periplasm]

431. Dimethylamine diffusion extracellular to periplasm (DMAtex)
   Dimethylamine [extracellular space] <-> Dimethylamine [periplasm]

432. Dimethylamine transport via proton symport, reversible, periplasmatic (DMAt2rpp)
   Dimethylamine [periplasm] + H+ [periplasm] <-> Dimethylamine [cytosol] + H+ [cytosol]

433. Dimethyl sulfoxide diffusion extracellular to periplasm (DMSOtex)
   Dimethyl sulfoxide [extracellular space] <-> Dimethyl sulfoxide [periplasm]

434. Dimethyl sulfide diffusion extracellular to periplasm (DMStex)
   Dimethyl sulfide [extracellular space] <-> Dimethyl sulfide [periplasm]

435. beta-glucuronidase reaction product export 5-O-Desmethyl Donepezil, periplasmatic (DNPZ_5DEStepp)
   5-O-Desmethyl Donepezil [cytosol] -> 5-O-Desmethyl Donepezil [periplasm]

436. 5-O-Desmethyl Donepezil diffusion extracellular to periplasm (DNPZ_5DEStex)
   5-O-Desmethyl Donepezil [extracellular space] <-> 5-O-Desmethyl Donepezil [periplasm]

437. beta-glucuronidase reaction product export 6-O-Desmethyldonepezil, periplasmatic (DNPZ_6DEStepp)
   6-O-Desmethyldonepezil [cytosol] -> 6-O-Desmethyldonepezil [periplasm]

438. 6-O-Desmethyldonepezil diffusion extracellular to periplasm (DNPZ_6DEStex)
   6-O-Desmethyldonepezil [extracellular space] <-> 6-O-Desmethyldonepezil [periplasm]

439. Donepezil Metabolite M11 diffusion extracellular to periplasm (DNPZ_M11tex)
   Donepezil Metabolite M11 [extracellular space] <-> Donepezil Metabolite M11 [periplasm]

440. Glucuronate transport in via proton symport Donepezil Metabolite M11, periplasmatic (DNPZ_M11t2pp)
   Donepezil Metabolite M11 [periplasm] + H+ [periplasm] -> Donepezil Metabolite M11 [cytosol] + H+ [cytosol]

441. Donepezil Metabolite M12 diffusion extracellular to periplasm (DNPZ_M12tex)
   Donepezil Metabolite M12 [extracellular space] <-> Donepezil Metabolite M12 [periplasm]

442. Glucuronate transport in via proton symport Donepezil Metabolite M12, periplasmatic (DNPZ_M12t2pp)
   Donepezil Metabolite M12 [periplasm] + H+ [periplasm] -> Donepezil Metabolite M12 [cytosol] + H+ [cytosol]

443. Donepezil Metabolite M13 diffusion extracellular to periplasm (DNPZ_M13tex)
   Donepezil Metabolite M13 [extracellular space] <-> Donepezil Metabolite M13 [periplasm]

444. Glucuronate transport in via proton symport Donepezil Metabolite M13, periplasmatic (DNPZ_M13t2pp)
   Donepezil Metabolite M13 [periplasm] + H+ [periplasm] -> Donepezil Metabolite M13 [cytosol] + H+ [cytosol]

445. Donepezil Metabolite M14 diffusion extracellular to periplasm (DNPZ_M14tex)
   Donepezil Metabolite M14 [extracellular space] <-> Donepezil Metabolite M14 [periplasm]

446. Glucuronate transport in via proton symport Donepezil Metabolite M14, periplasmatic (DNPZ_M14t2pp)
   Donepezil Metabolite M14 [periplasm] + H+ [periplasm] -> Donepezil Metabolite M14 [cytosol] + H+ [cytosol]

447. beta-glucuronidase reaction product export Donepezil Metabolite M9, periplasmatic (DNPZ_M9tepp)
   Donepezil Metabolite M9 [cytosol] -> Donepezil Metabolite M9 [periplasm]

448. Donepezil Metabolite M9 diffusion extracellular to periplasm (DNPZ_M9tex)
   Donepezil Metabolite M9 [extracellular space] <-> Donepezil Metabolite M9 [periplasm]

449. Etravarine Dihydroxylated Glucuronide diffusion extracellular to periplasm (DOH_ETR_GLCtex)
   Etravarine Dihydroxylated Glucuronide [extracellular space] <-> Etravarine Dihydroxylated Glucuronide [periplasm]

450. Glucuronate transport in via proton symport Etravarine Dihydroxylated Glucuronide, periplasmatic (DOH_ETR_GLCt2pp)
   Etravarine Dihydroxylated Glucuronide [periplasm] + H+ [periplasm] -> Etravarine Dihydroxylated Glucuronide [cytosol] + H+ [cytosol]

451. beta-glucuronidase reaction product export Etravarine Dihydroxylated (M4  M5  M6), periplasmatic (DOH_ETRtepp)
   Etravarine Dihydroxylated (M4, M5, M6) [cytosol] -> Etravarine Dihydroxylated (M4, M5, M6) [periplasm]

452. Etravarine Dihydroxylated (M4, M5, M6) diffusion extracellular to periplasm (DOH_ETRtex)
   Etravarine Dihydroxylated (M4, M5, M6) [extracellular space] <-> Etravarine Dihydroxylated (M4, M5, M6) [periplasm]

453. Dihydroxyvoriconazole Glucuronide diffusion extracellular to periplasm (DOH_VCZ_GLCtex)
   Dihydroxyvoriconazole Glucuronide [extracellular space] <-> Dihydroxyvoriconazole Glucuronide [periplasm]

454. Glucuronate transport in via proton symport Dihydroxyvoriconazole Glucuronide, periplasmatic (DOH_VCZ_GLCt2pp)
   Dihydroxyvoriconazole Glucuronide [periplasm] + H+ [periplasm] -> Dihydroxyvoriconazole Glucuronide [cytosol] + H+ [cytosol]

455. beta-glucuronidase reaction product export Dihydroxyvoriconazole, periplasmatic (DOH_VCZtepp)
   Dihydroxyvoriconazole [cytosol] -> Dihydroxyvoriconazole [periplasm]

456. Dihydroxyvoriconazole diffusion extracellular to periplasm (DOH_VCZtex)
   Dihydroxyvoriconazole [extracellular space] <-> Dihydroxyvoriconazole [periplasm]

457. 2-deoxy-D-ribose diffusion extracellular to periplasm (DRIBtex)
   2-deoxy-D-ribose [extracellular space] <-> 2-deoxy-D-ribose [periplasm]

458. Deoxyribose transport via ABC system, periplasmatic (DRIBabcpp)
   ATP [cytosol] + 2-deoxy-D-ribose [periplasm] + H2O [cytosol] -> ADP [cytosol] + 2-deoxy-D-ribose [cytosol] + H+ [cytosol] + phosphate [cytosol]

459. Deoxyuridine diffusion extracellular to periplasm (DURItex)
   Deoxyuridine [extracellular space] <-> Deoxyuridine [periplasm]

460. deoxyuridine transport in via proton symport, periplasmatic (DURIt2pp)
   Deoxyuridine [periplasm] + H+ [periplasm] -> Deoxyuridine [cytosol] + H+ [cytosol]

461. Dextrorphan O-Glucuronide diffusion extracellular to periplasm (DXO_GLCtex)
   Dextrorphan O-Glucuronide [extracellular space] <-> Dextrorphan O-Glucuronide [periplasm]

462. Glucuronate transport in via proton symport Dextrorphan O-Glucuronide, periplasmatic (DXO_GLCt2pp)
   Dextrorphan O-Glucuronide [periplasm] + H+ [periplasm] -> Dextrorphan O-Glucuronide [cytosol] + H+ [cytosol]

463. beta-glucuronidase reaction product export Dextrorphan, periplasmatic (DXOtepp)
   Dextrorphan [cytosol] -> Dextrorphan [periplasm]

464. Dextrorphan diffusion extracellular to periplasm (DXOtex)
   Dextrorphan [extracellular space] <-> Dextrorphan [periplasm]

465. Efavirenz Glucuronide diffusion extracellular to periplasm (EFV_GLCtex)
   Efavirenz Glucuronide [extracellular space] <-> Efavirenz Glucuronide [periplasm]

466. Glucuronate transport in via proton symport Efavirenz Glucuronide, periplasmatic (EFV_GLCt2pp)
   Efavirenz Glucuronide [periplasm] + H+ [periplasm] -> Efavirenz Glucuronide [cytosol] + H+ [cytosol]

467. beta-glucuronidase reaction product export Efavirenz, periplasmatic (EFVtepp)
   Efavirenz [cytosol] -> Efavirenz [periplasm]

468. Efavirenz diffusion extracellular to periplasm (EFVtex)
   Efavirenz [extracellular space] <-> Efavirenz [periplasm]

469. Eltrombopag Glucuronide (M2) diffusion extracellular to periplasm (ELTR_GLCtex)
   Eltrombopag Glucuronide (M2) [extracellular space] <-> Eltrombopag Glucuronide (M2) [periplasm]

470. Glucuronate transport in via proton symport Eltrombopag Glucuronide (M2), periplasmatic (ELTR_GLCt2pp)
   Eltrombopag Glucuronide (M2) [periplasm] + H+ [periplasm] -> Eltrombopag Glucuronide (M2) [cytosol] + H+ [cytosol]

471. Eltrombopag M3 (Glucuronide Conjugate) diffusion extracellular to periplasm (ELTR_M3tex)
   Eltrombopag M3 (Glucuronide Conjugate) [extracellular space] <-> Eltrombopag M3 (Glucuronide Conjugate) [periplasm]

472. Glucuronate transport in via proton symport Eltrombopag M3 (Glucuronide Conjugate), periplasmatic (ELTR_M3t2pp)
   Eltrombopag M3 (Glucuronide Conjugate) [periplasm] + H+ [periplasm] -> Eltrombopag M3 (Glucuronide Conjugate) [cytosol] + H+ [cytosol]

473. Eltrombopag M4 (Glucuronide Conjugate) diffusion extracellular to periplasm (ELTR_M4tex)
   Eltrombopag M4 (Glucuronide Conjugate) [extracellular space] <-> Eltrombopag M4 (Glucuronide Conjugate) [periplasm]

474. Glucuronate transport in via proton symport Eltrombopag M4 (Glucuronide Conjugate), periplasmatic (ELTR_M4t2pp)
   Eltrombopag M4 (Glucuronide Conjugate) [periplasm] + H+ [periplasm] -> Eltrombopag M4 (Glucuronide Conjugate) [cytosol] + H+ [cytosol]

475. beta-glucuronidase reaction product export Eltrombopag, periplasmatic (ELTRtepp)
   Eltrombopag [cytosol] -> Eltrombopag [periplasm]

476. Eltrombopag diffusion extracellular to periplasm (ELTRtex)
   Eltrombopag [extracellular space] <-> Eltrombopag [periplasm]

477. 17beta-estradiol 3-glucosiduronic acid diffusion extracellular to periplasm (ESTRADIOLGLCtex)
   17beta-estradiol 3-glucosiduronic acid [extracellular space] <-> 17beta-estradiol 3-glucosiduronic acid [periplasm]

478. Glucuronate transport in via proton symport estradiol-17-glucuronide, periplasmatic (ESTRADIOLGLCt2ipp)
   17beta-estradiol 3-glucosiduronic acid [periplasm] + H+ [periplasm] -> 17beta-estradiol 3-glucosiduronic acid [cytosol] + H+ [cytosol]

479. beta-glucuronidase reaction product export estradiol, periplasmatic (ESTRADIOLtepp)
   Estradiol c [cytosol] -> Estradiol c [periplasm]

480. estradiol diffusion extracellular to periplasm (ESTRADIOLtex)
   Estradiol c [extracellular space] <-> Estradiol c [periplasm]

481. 16-Glucuronide-estriol diffusion extracellular to periplasm (ESTRIOLGLCtex)
   16-Glucuronide-estriol [extracellular space] <-> 16-Glucuronide-estriol [periplasm]

482. Glucuronate transport in via proton symport estriol-16-glucuronide, periplasmatic (ESTRIOLGLCt2pp)
   16-Glucuronide-estriol [periplasm] + H+ [periplasm] -> 16-Glucuronide-estriol [cytosol] + H+ [cytosol]

483. beta-glucuronidase reaction product export estriol, periplasmatic (ESTRIOLtepp)
   Estriol c [cytosol] -> Estriol c [periplasm]

484. estriol diffusion extracellular to periplasm (ESTRIOLtex)
   Estriol c [extracellular space] <-> Estriol c [periplasm]

485. estrone 3-glucosiduronic acid diffusion extracellular to periplasm (ESTRONEGLCtex)
   estrone 3-glucosiduronic acid [extracellular space] <-> estrone 3-glucosiduronic acid [periplasm]

486. Glucuronate transport in via proton symport Estrone-3-glucuronide, periplasmatic (ESTRONEGLCt2pp)
   estrone 3-glucosiduronic acid [periplasm] + H+ [periplasm] -> estrone 3-glucosiduronic acid [cytosol] + H+ [cytosol]

487. estrone diffusion extracellular to periplasm (ESTRONEtex)
   Estrone cytosol [extracellular space] <-> Estrone cytosol [periplasm]

488. beta-glucuronidase reaction product export estrone, periplasmatic (ESTRONEtpp)
   Estrone cytosol [cytosol] -> Estrone cytosol [periplasm]

489. etha[c] diffusion extracellular to periplasm (ETHAtex)
   Ethanolamine [extracellular space] <-> Ethanolamine [periplasm]

490. Ethanolamine transport in via proton symport, periplasmatic (ETHAt2pp)
   Ethanolamine [periplasm] + H+ [periplasm] -> Ethanolamine [cytosol] + H+ [cytosol]

491. ethanesulfonate diffusion extracellular to periplasm (ETHSO3tex)
   ethanesulfonate [extracellular space] <-> ethanesulfonate [periplasm]

492. ethanesulfonate transport via ABC system, periplasmatic (ETHSO3abcpp)
   ATP [cytosol] + ethanesulfonate [periplasm] + H2O [cytosol] -> ADP [cytosol] + ethanesulfonate [cytosol] + H+ [cytosol] + phosphate [cytosol]

493. ethanol diffusion extracellular to periplasm (ETOHtex)
   Ethanol [extracellular space] <-> Ethanol [periplasm]

494. ethanol reversible transport via proton symport, periplasmatic (ETOHt2rpp)
   Ethanol [periplasm] + H+ [periplasm] <-> Ethanol [cytosol] + H+ [cytosol]

495. Ezetimibe Glucuronide diffusion extracellular to periplasm (EZTMB_GLCtex)
   Ezetimibe Glucuronide [extracellular space] <-> Ezetimibe Glucuronide [periplasm]

496. Glucuronate transport in via proton symport Ezetimibe Glucuronide, periplasmatic (EZTMB_GLCt2pp)
   Ezetimibe Glucuronide [periplasm] + H+ [periplasm] -> Ezetimibe Glucuronide [cytosol] + H+ [cytosol]

497. beta-glucuronidase reaction product export Ezetimibe, periplasmatic (EZTMBtepp)
   Ezetimibe [cytosol] -> Ezetimibe [periplasm]

498. Ezetimibe diffusion extracellular to periplasm (EZTMBtex)
   Ezetimibe [extracellular space] <-> Ezetimibe [periplasm]

499. formaldehyde diffusion extracellular to periplasm (FALDtex)
   formaldehyde [extracellular space] <-> formaldehyde [periplasm]

500. Free Diffusion, periplasmatic (r1421pp)
   formaldehyde [periplasm] <-> formaldehyde [cytosol]

501. 5-Fluorocytosine diffusion extracellular to periplasm (FCSNtex)
   5-Fluorocytosine [extracellular space] <-> 5-Fluorocytosine [periplasm]

502. 5-fluorocytosine transport via Faciliated Diffusion, periplasmatic (FCSNtpp)
   5-Fluorocytosine [periplasm] <-> 5-Fluorocytosine [cytosol]

503. Fe2+ diffusion extracellular to periplasm (FE2tex)
   Fe2+ [extracellular space] <-> Fe2+ [periplasm]

504. iron (II) transport via ABC system, periplasmatic (FE2abcpp)
   ATP [cytosol] + Fe2+ [periplasm] + H2O [cytosol] -> ADP [cytosol] + Fe2+ [cytosol] + H+ [cytosol] + phosphate [cytosol]

505. Fe3+ diffusion extracellular to periplasm (FE3tex)
   Fe3+ [extracellular space] <-> Fe3+ [periplasm]

506. iron (III) transport via ABC system, periplasmatic (FE3abcpp), EC 3.6.3.30
   ATP [cytosol] + Fe3+ [periplasm] + H2O [cytosol] -> ADP [cytosol] + Fe3+ [cytosol] + H+ [cytosol] + phosphate [cytosol]

507. iron III transport, periplasmatic (FE3t4pp)
   Fe3+ [periplasm] -> Fe3+ [cytosol]

508. Ferrichrome diffusion extracellular to periplasm (FECRMtex)
   Ferrichrome [extracellular space] <-> Ferrichrome [periplasm]

509. Ferrichrome transport via ABC module, periplasmatic (FECRMabcpp), EC 3.6.3.34
   ATP [cytosol] + Ferrichrome [periplasm] + H2O [cytosol] -> ADP [cytosol] + Ferrichrome [cytosol] + H+ [cytosol] + phosphate [cytosol]

510. Folate secretion, periplasmatic (FOLtepp)
   Folate [cytosol] -> Folate [periplasm]

511. Folate diffusion extracellular to periplasm (FOLtex)
   Folate [extracellular space] <-> Folate [periplasm]

512. Formate diffusion extracellular to periplasm (FORtex)
   Formate [extracellular space] <-> Formate [periplasm]

513. formate transport in via proton symport, periplasmatic (FORt2rpp)
   Formate [periplasm] + H+ [periplasm] <-> Formate [cytosol] + H+ [cytosol]

514. D-Fructuronate diffusion extracellular to periplasm (FRUURtex)
   D-Fructuronate [extracellular space] <-> D-Fructuronate [periplasm]

515. D-fructuronate transport via proton symport, reversible, periplasmatic (FRUURt2rpp)
   D-Fructuronate [periplasm] + H+ [periplasm] <-> D-Fructuronate [cytosol] + H+ [cytosol]

516. D-Fructose diffusion extracellular to periplasm (FRUtex)
   D-Fructose [extracellular space] <-> D-Fructose [periplasm]

517. D-fructose transport via PEP:Pyr PTS, periplasmatic (FRUptspp)
   D-Fructose [periplasm] + Phosphoenolpyruvate [cytosol] -> D-Fructose 1-phosphate [cytosol] + Pyruvate [cytosol]

518. L-Fucose 1-phosphate diffusion extracellular to periplasm (FUC1P_Ltex)
   L-Fucose 1-phosphate [extracellular space] <-> L-Fucose 1-phosphate [periplasm]

519. Fucose 1-phosphate transport via phosphate antiport, periplasmatic (F1PPtpp)
   L-Fucose 1-phosphate [periplasm] + 2 phosphate [cytosol] <-> L-Fucose 1-phosphate [cytosol] + 2 phosphate [periplasm]

520. Fumarate diffusion extracellular to periplasm (FUMtex)
   Fumarate [extracellular space] <-> Fumarate [periplasm]

521. Fumarate transport via proton symport (2 H), periplasmatic (FUMt2_2pp)
   Fumarate [periplasm] + 2 H+ [periplasm] -> Fumarate [cytosol] + 2 H+ [cytosol]

522. Fumarate transport via diffusion, periplasmatic (FUMtpp)
   Fumarate [cytosol] <-> Fumarate [periplasm]

523. fumarate irreversible transport via symport, periplasmatic (FUMt2pp)
   Fumarate [periplasm] + H+ [periplasm] -> Fumarate [cytosol] + H+ [cytosol]

524. fluvstatin-glucuronide diffusion extracellular to periplasm (FVSGLUCtex)
   fluvstatin-glucuronide [extracellular space] <-> fluvstatin-glucuronide [periplasm]

525. Glucuronate transport in via proton symport fluvstatin-glucuronide, periplasmatic (FVSGLUCt2pp)
   fluvstatin-glucuronide [periplasm] + H+ [periplasm] -> fluvstatin-glucuronide [cytosol] + H+ [cytosol]

526. des-isopropyl-dihydro-fluvastatin-tetranor-glucuronide diffusion extracellular to periplasm (FVSTETGLUtex)
   des-isopropyl-dihydro-fluvastatin-tetranor-glucuronide [extracellular space] <-> des-isopropyl-dihydro-fluvastatin-tetranor-glucuronide [periplasm]

527. Glucuronate transport in via proton symport des-isopropyl-dihydro-fluvastatin-tetranor-glucuronide, periplasmatic (FVSTETGLUt2pp)
   des-isopropyl-dihydro-fluvastatin-tetranor-glucuronide [periplasm] + H+ [periplasm] -> des-isopropyl-dihydro-fluvastatin-tetranor-glucuronide [cytosol] + H+ [cytosol]

528. beta-glucuronidase reaction product export des-isopropyl-dihydro-fluvastatin-tetranor, periplasmatic (FVSTETtepp)
   des-isopropyl-dihydro-fluvastatin-tetranor [cytosol] -> des-isopropyl-dihydro-fluvastatin-tetranor [periplasm]

529. des-isopropyl-dihydro-fluvastatin-tetranor diffusion extracellular to periplasm (FVSTETtex)
   des-isopropyl-dihydro-fluvastatin-tetranor [extracellular space] <-> des-isopropyl-dihydro-fluvastatin-tetranor [periplasm]

530. beta-glucuronidase reaction product export fluvastatin, periplasmatic (FVStepp)
   fluvastatin [cytosol] -> fluvastatin [periplasm]

531. fluvastatin diffusion extracellular to periplasm (FVStex)
   fluvastatin [extracellular space] <-> fluvastatin [periplasm]

532. D-Glucose 6-phosphate diffusion extracellular to periplasm (G6Ptex)
   D-Glucose 6-phosphate [extracellular space] <-> D-Glucose 6-phosphate [periplasm]

533. Glucose-6-phosphate transport via phosphate antiport, periplasmatic (G6Pt6_2pp)
   D-Glucose 6-phosphate [periplasm] + 2 phosphate [cytosol] -> D-Glucose 6-phosphate [cytosol] + 2 phosphate [periplasm]

534. D-Galactonate diffusion extracellular to periplasm (GALCTN_Dtex)
   D-Galactonate [extracellular space] <-> D-Galactonate [periplasm]

535. D-galactonate transport via proton symport, reversible, periplasmatic (GALCTNt2rpp)
   D-Galactonate [periplasm] + H+ [periplasm] <-> D-Galactonate [cytosol] + H+ [cytosol]

536. D-Galactarate diffusion extracellular to periplasm (GALCT_Dtex)
   D-Galactarate [extracellular space] <-> D-Galactarate [periplasm]

537. galactarate transport in via proton symport, periplasmatic (GALACtpp)
   D-Galactarate [periplasm] + H+ [periplasm] <-> D-Galactarate [cytosol] + H+ [cytosol]

538. galactitol diffusion extracellular to periplasm (GALTtex)
   galactitol [extracellular space] <-> galactitol [periplasm]

539. Galactitol transport via PEP:Pyr PTS, periplasmatic (GALTptspp)
   galactitol [periplasm] + Phosphoenolpyruvate [cytosol] -> Galactitol 1-phosphate [cytosol] + Pyruvate [cytosol]

540. galacturonate transport in via proton symport, periplasmatic (GALURt2rpp)
   D-Galacturonate [cytosol] + H+ [cytosol] <-> D-Galacturonate [periplasm] + H+ [periplasm]

541. D-Galacturonate diffusion extracellular to periplasm (GALURtex)
   D-Galacturonate [extracellular space] <-> D-Galacturonate [periplasm]

542. D-Galactose diffusion extracellular to periplasm (GALtex)
   D-Galactose [extracellular space] <-> D-Galactose [periplasm]

543. D-galactose transport via ABC system, periplasmatic (GALabcpp), EC 3.6.3.17
   ATP [cytosol] + D-Galactose [periplasm] + H2O [cytosol] -> ADP [cytosol] + D-Galactose [cytosol] + H+ [cytosol] + phosphate [cytosol]

544. Galactose Transport (Uniport), periplasmatic (GALt1rpp)
   D-Galactose [periplasm] <-> D-Galactose [cytosol]

545. D-Galactose Transport via Proton Symport, periplasmatic (GALt2_2ipp)
   D-Galactose [periplasm] + 2 H+ [periplasm] -> D-Galactose [cytosol] + 2 H+ [cytosol]

546. D-Glucosamine diffusion extracellular to periplasm (GAMtex)
   D-Glucosamine [extracellular space] <-> D-Glucosamine [periplasm]

547. D-glucosamine transport via PEP:Pyr PTS, periplasmatic (GAMptspp)
   D-Glucosamine [periplasm] + Phosphoenolpyruvate [cytosol] -> D-Glucosamine 6-phosphate [cytosol] + Pyruvate [cytosol]

548. gamma-butyrobetaine transport, periplasmatic (GBBTNtpp)
   gamma-butyrobetaine [cytosol] -> gamma-butyrobetaine [periplasm]

549. glucuronide-conjugate of 3-methoxy-acetaminophen diffusion extracellular to periplasm (GLC3MEACPtex)
   glucuronide-conjugate of 3-methoxy-acetaminophen [extracellular space] <-> glucuronide-conjugate of 3-methoxy-acetaminophen [periplasm]

550. Glucuronate transport in via proton symport glucuronide-conjugate of 3-methoxy-acetaminophen, periplasmatic (GLC3MEACPt2pp)
   glucuronide-conjugate of 3-methoxy-acetaminophen [periplasm] + H+ [periplasm] -> glucuronide-conjugate of 3-methoxy-acetaminophen [cytosol] + H+ [cytosol]

551. D-gluconate diffusion extracellular to periplasm (GLCNtex)
   D-gluconate [extracellular space] <-> D-gluconate [periplasm]

552. D-gluconate transport via proton symport, reversible, periplasmatic (GLCNt2rpp)
   D-gluconate [periplasm] + H+ [periplasm] <-> D-gluconate [cytosol] + H+ [cytosol]

553. D-glucarate(2-) diffusion extracellular to periplasm (GLCRtex)
   D-glucarate(2-) [extracellular space] <-> D-glucarate(2-) [periplasm]

554. glucarate transport in via proton symport, periplasmatic (GLCRt2pp)
   D-glucarate(2-) [periplasm] + H+ [periplasm] <-> D-glucarate(2-) [cytosol] + H+ [cytosol]

555. D-glucuronate diffusion extracellular to periplasm (GLCURtex)
   D-glucuronate [extracellular space] <-> D-glucuronate [periplasm]

556. glucuronate transport in via proton symport, periplasmatic (GLCURt2rpp)
   D-glucuronate [periplasm] + H+ [periplasm] <-> D-glucuronate [cytosol] + H+ [cytosol]

557. D-glucose diffusion extracellular to periplasm (GLC_Dtex)
   D-glucose [extracellular space] <-> D-glucose [periplasm]

558. D-glucose transport via ABC system, periplasmatic (GLCabcpp), EC 3.6.3.17
   ATP [cytosol] + D-glucose [periplasm] + H2O [cytosol] -> ADP [cytosol] + D-glucose [cytosol] + H+ [cytosol] + phosphate [cytosol]

559. D-glucose transport via PEP:Pyr PTS, periplasmatic (GLCptspp)
   D-glucose [periplasm] + Phosphoenolpyruvate [cytosol] -> D-Glucose 6-phosphate [cytosol] + Pyruvate [cytosol]

560. D-glucose transport in via proton symport, periplasmatic (GLCt2pp)
   D-glucose [periplasm] + H+ [periplasm] -> D-glucose [cytosol] + H+ [cytosol]

561. L-glutamine diffusion extracellular to periplasm (GLN_Ltex)
   L-glutamine [extracellular space] <-> L-glutamine [periplasm]

562. L-glutamine transport via ABC system, periplasmatic (GLNabcpp), EC 3.6.3.21
   ATP [cytosol] + L-glutamine [periplasm] + H2O [cytosol] -> ADP [cytosol] + L-glutamine [cytosol] + H+ [cytosol] + phosphate [cytosol]

563. L-glutamine reversible transport via proton symport, periplasmatic (GLNt2rpp)
   L-glutamine [periplasm] + H+ [periplasm] <-> L-glutamine [cytosol] + H+ [cytosol]

564. Galantamine Glucuronide diffusion extracellular to periplasm (GLTMN_GLCtex)
   Galantamine Glucuronide [extracellular space] <-> Galantamine Glucuronide [periplasm]

565. Glucuronate transport in via proton symport Galantamine Glucuronide, periplasmatic (GLTMN_GLCt2pp)
   Galantamine Glucuronide [periplasm] + H+ [periplasm] -> Galantamine Glucuronide [cytosol] + H+ [cytosol]

566. beta-glucuronidase reaction product export Galantamine, periplasmatic (GLTMNtepp)
   Galantamine [cytosol] -> Galantamine [periplasm]

567. Galantamine diffusion extracellular to periplasm (GLTMNtex)
   Galantamine [extracellular space] <-> Galantamine [periplasm]

568. L-glutamate diffusion extracellular to periplasm (GLU_Ltex)
   L-glutamate [extracellular space] <-> L-glutamate [periplasm]

569. L-glutamate transport via ABC system, periplasmatic (GLUabcpp), EC 3.6.3.21
   ATP [cytosol] + L-glutamate [periplasm] + H2O [cytosol] -> ADP [cytosol] + L-glutamate [cytosol] + H+ [cytosol] + phosphate [cytosol]